A KEGG organism pathway
Organism: Massilia antarctica (Prokaryotes > Bacteria > Betaproteobacteria > Massilia) (part 2 of 2)
Genes are placed on KEGG's reference pathway by orthology. The organism may not use every step.

## Reaction sequence 13
(4) [Glycine cleavage system H]-N6-octanoyl-L-lysine => Dihydrolipoylprotein. [Glycine cleavage system H]-N6-octanoyl-L-lysine + [Fe-S] cluster scaffold protein carrying a [4Fe-4S]2+ cluster + 2 S-Adenosyl-L-methionine + 2 Reduced [2Fe-2S] ferredoxin + 8 H+ <=> Dihydrolipoylprotein + [Fe-S] cluster scaffold protein + 2 Hydrogen sulfide + 4 Fe2+ + 2 L-Methionine + 2 5'-Deoxyadenosine + 2 Oxidized [2Fe-2S] ferredoxin (R12424, EC 2.8.1.8). Catalysed by lipoyl synthase: lipA.

## Reaction sequence 14
(1) L-Glutamate => gamma-L-Glutamyl-L-cysteine. ATP + L-Glutamate + L-Cysteine <=> ADP + Orthophosphate + gamma-L-Glutamyl-L-cysteine (R00894, EC 6.3.2.2). Catalysed by glutamate---cysteine ligase: IV454_08545, gshA (IV454_12785).
(2) gamma-L-Glutamyl-L-cysteine => Glutathione. ATP + gamma-L-Glutamyl-L-cysteine + Glycine <=> ADP + Orthophosphate + Glutathione (R00497, EC 6.3.2.3). Catalysed by glutathione synthase: gshB (IV454_12790).

## Reaction sequence 15 (genes listed for only part of it)
(1) Uroporphyrinogen III => Precorrin 2. 2 S-Adenosyl-L-methionine + Uroporphyrinogen III <=> 2 S-Adenosyl-L-homocysteine + Precorrin 2 (R03194, EC 2.1.1.107). Catalysed by uroporphyrin-III C-methyltransferase: cobA (IV454_02645), cobA (IV454_17315); uroporphyrin-III C-methyltransferase: IV454_28915.
(2) Precorrin 2 => Sirohydrochlorin. Reaction R03947. No gene is listed for this step.
(3) Sirohydrochlorin => Cobalt-sirohydrochlorin. Sirohydrochlorin + Cobalt ion <=> Cobalt-sirohydrochlorin + 2 H+ (R05807, EC 4.99.1.3). Catalysed by sirohydrochlorin cobaltochelatase: IV454_17265.
(4) Cobalt-sirohydrochlorin => Cobalt-factor III. Cobalt-sirohydrochlorin + S-Adenosyl-L-methionine <=> Cobalt-factor III + S-Adenosyl-L-homocysteine (R05808, EC 2.1.1.151). Catalysed by precorrin-2/cobalt-factor-2 C20-methyltransferase: cobI (IV454_20330).
(5) Cobalt-factor III => Cobalt-precorrin 4. Reaction R11580. No gene is listed for this step.
(6) Cobalt-precorrin 4 => Cobalt-precorrin 5A. Cobalt-precorrin 4 + S-Adenosyl-L-methionine <=> Cobalt-precorrin 5A + S-Adenosyl-L-homocysteine (R05810, EC 2.1.1.271). Catalysed by precorrin-4/cobalt-precorrin-4 C11-methyltransferase: cobM (IV454_20335).
(7) Cobalt-precorrin 5A => Cobalt-precorrin 5B. Cobalt-precorrin 5A + H2O <=> Cobalt-precorrin 5B + Acetaldehyde (R07772, EC 3.7.1.12). Catalysed by cobalt-precorrin 5A hydrolase: IV454_20340.
(8) Cobalt-precorrin 5B => Cobalt-precorrin 6. Cobalt-precorrin 5B + S-Adenosyl-L-methionine <=> Cobalt-precorrin 6 + S-Adenosyl-L-homocysteine (R07773, EC 2.1.1.195). Catalysed by cobalt-precorrin-5B (C1)-methyltransferase: cbiD (IV454_20325).
(9) Cobalt-precorrin 6 => Cobalt-dihydro-precorrin 6. Reaction R05812. No gene is listed for this step.
(10) Cobalt-dihydro-precorrin 6 => Cobalt-precorrin 7. Reaction R07774. No gene is listed for this step.
(11) Cobalt-precorrin 7 => Cobalt-precorrin 8. Cobalt-precorrin 7 + S-Adenosyl-L-methionine <=> Cobalt-precorrin 8 + S-Adenosyl-L-homocysteine (R07775, EC 2.1.1.289). Catalysed by cobalt-precorrin-7 (C5)-methyltransferase: IV454_20315.
(12) Cobalt-precorrin 8 <=> Cobyrinate (R05814, EC 5.4.99.60). Catalysed by precorrin-8X/cobalt-precorrin-8 methylmutase: IV454_20320.
(13) Cobyrinate => Cob(II)yrinate a,c diamide. Cobyrinate + 2 L-Glutamine + 2 ATP + 2 H2O <=> Cob(II)yrinate a,c diamide + 2 L-Glutamate + 2 ADP + 2 Orthophosphate (R05815, EC 6.3.5.11). Catalysed by cobyrinic acid a,c-diamide synthase: IV454_12485.

## Reaction sequence 16 (genes listed for only part of it)
(1) Malonyl-[acyl-carrier protein] => Malonyl-[acp] methyl ester. S-Adenosyl-L-methionine + Malonyl-[acyl-carrier protein] <=> S-Adenosyl-L-homocysteine + Malonyl-[acp] methyl ester (R09543, EC 2.1.1.197). Catalysed by malonyl-CoA O-methyltransferase: IV454_13720.
(2) Malonyl-[acp] methyl ester => 3-Ketoglutaryl-[acp] methyl ester. Malonyl-[acp] methyl ester + Malonyl-[acyl-carrier protein] <=> 3-Ketoglutaryl-[acp] methyl ester + CO2 + Acyl-carrier protein (R10115, EC 2.3.1.179, 2.3.1.41). Catalysed by 3-oxoacyl-[acyl-carrier-protein] synthase I: IV454_10460, IV454_20140, IV454_27290, IV454_31480; 3-oxoacyl-[acyl-carrier-protein] synthase II: fabF (IV454_18440), IV454_20125, IV454_20130, IV454_20135, IV454_27275.
(3) 3-Ketoglutaryl-[acp] methyl ester => 3-Hydroxyglutaryl-[acp] methyl ester. 3-Ketoglutaryl-[acp] methyl ester + NADPH + H+ <=> 3-Hydroxyglutaryl-[acp] methyl ester + NADP+ (R10116, EC 1.1.1.100). Catalysed by 3-oxoacyl-[acyl-carrier protein] reductase: fabG (IV454_18430), IV454_20110, IV454_20145, IV454_20175, fabG (IV454_27280).
(4) 3-Hydroxyglutaryl-[acp] methyl ester => Enoylglutaryl-[acp] methyl ester. 3-Hydroxyglutaryl-[acp] methyl ester <=> Enoylglutaryl-[acp] methyl ester + H2O (R10117, EC 4.2.1.59). Catalysed by 3-hydroxyacyl-[acyl-carrier-protein] dehydratase: fabZ (IV454_20120), fabZ (IV454_26750).
(5) Enoylglutaryl-[acp] methyl ester => Glutaryl-[acp] methyl ester. Reaction R10118. No gene is listed for this step.
(6) Glutaryl-[acp] methyl ester => 3-Ketopimeloyl-[acp] methyl ester. Glutaryl-[acp] methyl ester + Malonyl-[acyl-carrier protein] <=> 3-Ketopimeloyl-[acp] methyl ester + CO2 + Acyl-carrier protein (R10119, EC 2.3.1.179, 2.3.1.41). Catalysed by 3-oxoacyl-[acyl-carrier-protein] synthase I: IV454_10460, IV454_20140, IV454_27290, IV454_31480; 3-oxoacyl-[acyl-carrier-protein] synthase II: fabF, IV454_20125, IV454_20130, IV454_20135, IV454_27275.
(7) 3-Ketopimeloyl-[acp] methyl ester => 3-Hydroxypimeloyl-[acp] methyl ester. 3-Ketopimeloyl-[acp] methyl ester + NADPH + H+ <=> 3-Hydroxypimeloyl-[acp] methyl ester + NADP+ (R10120, EC 1.1.1.100). Catalysed by 3-oxoacyl-[acyl-carrier protein] reductase: fabG, IV454_20110, IV454_20145, IV454_20175.
(8) 3-Hydroxypimeloyl-[acp] methyl ester => Enoylpimeloyl-[acp] methyl ester. 3-Hydroxypimeloyl-[acp] methyl ester <=> Enoylpimeloyl-[acp] methyl ester + H2O (R10121, EC 4.2.1.59). Catalysed by 3-hydroxyacyl-[acyl-carrier-protein] dehydratase: fabZ.
(9) Enoylpimeloyl-[acp] methyl ester => Pimeloyl-[acyl-carrier protein] methyl ester. Reaction R10122. No gene is listed for this step.
(10) Pimeloyl-[acyl-carrier protein] methyl ester => Pimeloyl-[acyl-carrier protein]. Reaction R09725. No gene is listed for this step.

## Reaction sequence 17
(1) L-Glutamine => Carbamoyl phosphate. 2 ATP + L-Glutamine + HCO3- + H2O <=> 2 ADP + Orthophosphate + L-Glutamate + Carbamoyl phosphate (R00575, EC 6.3.5.5). Catalysed by carbamoyl-phosphate synthase large subunit: carB (IV454_19980), carB (IV454_22680); carbamoyl-phosphate synthase small subunit: carA (IV454_19975), carA (IV454_22675).
(2) Carbamoyl phosphate => N-Carbamoyl-L-aspartate. Carbamoyl phosphate + L-Aspartate <=> Orthophosphate + N-Carbamoyl-L-aspartate (R01397, EC 2.1.3.2). Catalysed by aspartate carbamoyltransferase catalytic subunit: IV454_03070.
(3) N-Carbamoyl-L-aspartate => (S)-Dihydroorotate. (S)-Dihydroorotate + H2O <=> N-Carbamoyl-L-aspartate (R01993, EC 3.5.2.3). Catalysed by dihydroorotase: IV454_03065, pyrC (IV454_05805).
(4) (S)-Dihydroorotate => Orotate. (S)-Dihydroorotate + Quinone <=> Orotate + Hydroquinone (R01868, EC 1.3.5.2). Catalysed by dihydroorotate dehydrogenase: IV454_01210.
(5) Orotate + 5-Phospho-alpha-D-ribose 1-diphosphate => Orotidine 5'-phosphate. Orotidine 5'-phosphate + Diphosphate <=> Orotate + 5-Phospho-alpha-D-ribose 1-diphosphate (R01870, EC 2.4.2.10). Catalysed by orotate phosphoribosyltransferase: pyrE (IV454_12840).
(6) Orotidine 5'-phosphate => UMP. Orotidine 5'-phosphate <=> UMP + CO2 (R00965, EC 4.1.1.23). Catalysed by orotidine-5'-phosphate decarboxylase: pyrF (IV454_15375).

## Reaction sequence 18 (genes listed for only part of it)
(1) Sulfur-carrier protein => Adenylyl-[sulfur-carrier protein]. Reaction R07459. No gene is listed for this step.
(2) Adenylyl-[sulfur-carrier protein] => Thiocarboxy-[sulfur-carrier protein]. Reaction R07461. No gene is listed for this step.
(3) New starting compound: L-Tyrosine => Iminoglycine. Reaction R10246. No gene is listed for this step.
(4) 1-Deoxy-D-xylulose 5-phosphate + Iminoglycine + Thiocarboxy-[sulfur-carrier protein] => 2-[(2R,5Z)-2-Carboxy-4-methylthiazol-5(2H)-ylidene]ethyl phosphate. 1-Deoxy-D-xylulose 5-phosphate + Iminoglycine + Thiocarboxy-[sulfur-carrier protein] <=> 2-[(2R,5Z)-2-Carboxy-4-methylthiazol-5(2H)-ylidene]ethyl phosphate + Sulfur-carrier protein + 2 H2O (R10247, EC 2.8.1.10). Catalysed by thiazole synthase: IV454_13320.
(5) 2-[(2R,5Z)-2-Carboxy-4-methylthiazol-5(2H)-ylidene]ethyl phosphate => 2-(2-Carboxy-4-methylthiazol-5-yl)ethyl phosphate. Reaction R09977. No gene is listed for this step.
(6) New starting compound: Aminoimidazole ribotide => 4-Amino-2-methyl-5-(phosphooxymethyl)pyrimidine. Aminoimidazole ribotide + S-Adenosyl-L-methionine <=> 4-Amino-2-methyl-5-(phosphooxymethyl)pyrimidine + 5'-Deoxyadenosine + L-Methionine + Formate + CO (R03472, EC 4.1.99.17). Catalysed by phosphomethylpyrimidine synthase: thiC (IV454_13310).
(7) 4-Amino-2-methyl-5-(phosphooxymethyl)pyrimidine => 4-Amino-5-hydroxymethyl-2-methylpyrimidine diphosphate. ATP + 4-Amino-2-methyl-5-(phosphooxymethyl)pyrimidine <=> ADP + 4-Amino-5-hydroxymethyl-2-methylpyrimidine diphosphate (R04509, EC 2.7.4.7). Catalysed by hydroxymethylpyrimidine/phosphomethylpyrimidine kinase: IV454_03130, IV454_13325.
(8) 4-Amino-5-hydroxymethyl-2-methylpyrimidine diphosphate + 2-(2-Carboxy-4-methylthiazol-5-yl)ethyl phosphate => Thiamin monophosphate. 4-Amino-5-hydroxymethyl-2-methylpyrimidine diphosphate + 2-(2-Carboxy-4-methylthiazol-5-yl)ethyl phosphate <=> Thiamin monophosphate + Diphosphate + CO2 (R10712, EC 2.5.1.3). Catalysed by thiamine-phosphate pyrophosphorylase: IV454_13330.
(9) Thiamin monophosphate => Thiamin diphosphate. ATP + Thiamin monophosphate <=> ADP + Thiamin diphosphate (R00617, EC 2.7.4.16). Catalysed by thiamine-monophosphate kinase: thiL (IV454_04120).

## Reaction sequence 19 (genes listed for only part of it)
(1) D-Erythrose 4-phosphate <=> 4-Phospho-D-erythronate. Reaction R01825. No gene is listed for this step.
(2) 4-Phospho-D-erythronate <=> 2-Oxo-3-hydroxy-4-phosphobutanoate. Reaction R04210. No gene is listed for this step.
(3) 2-Oxo-3-hydroxy-4-phosphobutanoate <=> O-Phospho-4-hydroxy-L-threonine. O-Phospho-4-hydroxy-L-threonine + 2-Oxoglutarate <=> 2-Oxo-3-hydroxy-4-phosphobutanoate + L-Glutamate (R05085, EC 2.6.1.52). Catalysed by phosphoserine aminotransferase: serC (IV454_16505).
(4) O-Phospho-4-hydroxy-L-threonine => 2-Amino-3-oxo-4-phosphonooxybutyrate. O-Phospho-4-hydroxy-L-threonine + NAD+ <=> 2-Amino-3-oxo-4-phosphonooxybutyrate + NADH + H+ (R05681, EC 1.1.1.262). Catalysed by 4-hydroxythreonine-4-phosphate dehydrogenase: pdxA (IV454_05330).
(5) 2-Amino-3-oxo-4-phosphonooxybutyrate => 3-Amino-2-oxopropyl phosphate. 2-Amino-3-oxo-4-phosphonooxybutyrate <=> 3-Amino-2-oxopropyl phosphate + CO2 (R07406, EC 1.1.1.262). Catalysed by 4-hydroxythreonine-4-phosphate dehydrogenase: pdxA.
(6) 3-Amino-2-oxopropyl phosphate => Pyridoxine phosphate. 3-Amino-2-oxopropyl phosphate + 1-Deoxy-D-xylulose 5-phosphate <=> Pyridoxine phosphate + Orthophosphate + 2 H2O (R05838, EC 2.6.99.2). Catalysed by pyridoxine 5-phosphate synthase: pdxJ (IV454_18500).
(7) Pyridoxine phosphate => Pyridoxal phosphate. Pyridoxine phosphate + Oxygen <=> Hydrogen peroxide + Pyridoxal phosphate (R00278, EC 1.4.3.5). Catalysed by pyridoxamine 5'-phosphate oxidase: pdxH (IV454_04205).

## Reaction sequence 20 (genes listed for only part of it)
(1) L-Tryptophan => L-Formylkynurenine. L-Tryptophan + Oxygen <=> L-Formylkynurenine (R00678, EC 1.13.11.11). Catalysed by tryptophan 2,3-dioxygenase: kynA (IV454_17955).
(2) L-Formylkynurenine => L-Kynurenine. Reaction R01959. No gene is listed for this step.
(3) L-Kynurenine => 3-Hydroxy-L-kynurenine. Reaction R01960. No gene is listed for this step.
(4) 3-Hydroxy-L-kynurenine => 3-Hydroxyanthranilate. 3-Hydroxy-L-kynurenine + H2O <=> 3-Hydroxyanthranilate + L-Alanine (R02668, EC 3.7.1.3). Catalysed by kynureninase: kynU (IV454_17960).
(5) 3-Hydroxyanthranilate => 2-Amino-3-carboxymuconate semialdehyde. Reaction R02665. No gene is listed for this step.
(6) 2-Amino-3-carboxymuconate semialdehyde => Quinolinate. Quinolinate + H2O <=> 2-Amino-3-carboxymuconate semialdehyde (R04293). Non-enzymatic.
(7) Quinolinate => Nicotinate D-ribonucleotide. Reaction R03348 (IV454_23365), as in step 3 of reaction sequence 8.
(8) Nicotinate D-ribonucleotide => Deamino-NAD+. Reaction R03005 (IV454_02210), as in step 4 of reaction sequence 8.
(9) Deamino-NAD+ => NAD+. Reaction R00257 (IV454_19660, IV454_28820), as in step 5 of reaction sequence 8.

## Reaction sequence 21 (genes listed for only part of it)
(1) Tetrahydrofolate => 5,10-Methylenetetrahydrofolate. 5,10-Methylenetetrahydrofolate + Glycine + H2O <=> Tetrahydrofolate + L-Serine (R00945, EC 2.1.2.1). Catalysed by glycine hydroxymethyltransferase: IV454_30130.
(2) 5,10-Methylenetetrahydrofolate <=> 5,10-Methenyltetrahydrofolate. 5,10-Methylenetetrahydrofolate + NADP+ <=> 5,10-Methenyltetrahydrofolate + NADPH (R01220, EC 1.5.1.5). Catalysed by methylenetetrahydrofolate dehydrogenase (NADP+) / methenyltetrahydrofolate cyclohydrolase: folD (IV454_01640).
(3) 5,10-Methenyltetrahydrofolate <=> 10-Formyltetrahydrofolate. 5,10-Methenyltetrahydrofolate + H2O <=> 10-Formyltetrahydrofolate + H+ (R01655, EC 3.5.4.9). Catalysed by methylenetetrahydrofolate dehydrogenase (NADP+) / methenyltetrahydrofolate cyclohydrolase: folD.
(4) 10-Formyltetrahydrofolate => Tetrahydrofolate. Reaction R00943. No gene is listed for this step.

## Reaction sequence 22 (genes listed for only part of it)
(1) L-Valine <=> 3-Methyl-2-oxobutanoic acid. L-Valine + 2-Oxoglutarate <=> 3-Methyl-2-oxobutanoic acid + L-Glutamate (R01214, EC 2.6.1.42). Catalysed by branched-chain amino acid aminotransferase: IV454_29690.
(2) 3-Methyl-2-oxobutanoic acid => 2-Dehydropantoate. 5,10-Methylenetetrahydrofolate + 3-Methyl-2-oxobutanoic acid + H2O <=> Tetrahydrofolate + 2-Dehydropantoate (R01226, EC 2.1.2.11). Catalysed by 3-methyl-2-oxobutanoate hydroxymethyltransferase: panB (IV454_04575).
(3) 2-Dehydropantoate => (R)-Pantoate. Reaction R02472. No gene is listed for this step.
(4) New starting compound: L-Aspartate => beta-Alanine. Reaction R00489. No gene is listed for this step.
(5) (R)-Pantoate + beta-Alanine => Pantothenate. ATP + (R)-Pantoate + beta-Alanine <=> AMP + Diphosphate + Pantothenate (R02473, EC 6.3.2.1). Catalysed by pantoate--beta-alanine ligase: IV454_18055.

## Further reactions
Precorrin 2 => Precorrin 3A. S-Adenosyl-L-methionine + Precorrin 2 <=> S-Adenosyl-L-homocysteine + Precorrin 3A + H+ (R03948, EC 2.1.1.130). Catalysed by precorrin-2/cobalt-factor-2 C20-methyltransferase: cobI.
Precorrin 4 => Precorrin 5. S-Adenosyl-L-methionine + Precorrin 4 <=> S-Adenosyl-L-homocysteine + Precorrin 5 (R05181, EC 2.1.1.133). Catalysed by precorrin-4/cobalt-precorrin-4 C11-methyltransferase: cobM.
Precorrin 8X <=> Hydrogenobyrinate (R05177, EC 5.4.99.61). Catalysed by precorrin-8X/cobalt-precorrin-8 methylmutase: IV454_20320.
Hydrogenobyrinate => Hydrogenobyrinate a,c diamide. Hydrogenobyrinate + 2 L-Glutamine + 2 ATP + 2 H2O <=> Hydrogenobyrinate a,c diamide + 2 Orthophosphate + 2 L-Glutamate + 2 ADP (R05224, EC 6.3.5.9). Catalysed by cobyrinic acid a,c-diamide synthase: IV454_12485.
Hydrogenobyrinate a,c diamide => Cob(II)yrinate a,c diamide. Hydrogenobyrinate a,c diamide + Cobalt ion + ATP + H2O <=> Cob(II)yrinate a,c diamide + Orthophosphate + ADP + H+ (R05227, EC 6.6.1.2). Catalysed by cobaltochelatase CobN: IV454_20305.
Demethylmenaquinol => Menaquinol. Demethylmenaquinol + S-Adenosyl-L-methionine <=> Menaquinol + S-Adenosyl-L-homocysteine (R09736, EC 2.1.1.163). Catalysed by demethylmenaquinone methyltransferase / 2-methoxy-6-polyprenyl-1,4-benzoquinol methylase: ubiE.
Coproporphyrin III => Fe-coproporphyrin III. Fe-coproporphyrin III + 2 H+ <=> Coproporphyrin III + Fe2+ (R11329, EC 4.99.1.9). Catalysed by protoporphyrin/coproporphyrin ferrochelatase: IV454_04690.
D-Mannose 1-phosphate => GDP-mannose. GTP + D-Mannose 1-phosphate <=> Diphosphate + GDP-mannose (R00885, EC 2.7.7.13). Catalysed by mannose-1-phosphate guanylyltransferase: IV454_17015.
D-Glucose 1-phosphate => UDP-glucose. UTP + D-Glucose 1-phosphate <=> Diphosphate + UDP-glucose (R00289, EC 2.7.7.9). Catalysed by UTP--glucose-1-phosphate uridylyltransferase: galU (IV454_26870); UTP---glucose-1-phosphate uridylyltransferase: IV454_17015.
L-Gulonate => L-Gulono-1,4-lactone. L-Gulono-1,4-lactone + H2O <=> L-Gulonate (R02933, EC 3.1.1.17). Catalysed by gluconolactonase: IV454_19740.
Thiamin monophosphate => Thiamine. Thiamin monophosphate + H2O <=> Thiamine + Orthophosphate (R02135, EC 3.1.3.1). Catalysed by alkaline phosphatase: IV454_03325, IV454_03330.
3-Aminopropanal => beta-Alanine. 3-Aminopropanal + NAD+ + H2O <=> beta-Alanine + NADH + H+ (R00904, EC 1.2.1.3). Catalysed by aldehyde dehydrogenase (NAD+): IV454_14305.
8-Amino-7-(carboxyamino)nonanoate => Dethiobiotin. 8-Amino-7-(carboxyamino)nonanoate + ATP <=> Dethiobiotin + ADP + Orthophosphate (R12934, EC 6.3.3.3). Catalysed by dethiobiotin synthetase: bioD.
Fe-coproporphyrin III => Heme. Fe-coproporphyrin III + 2 S-Adenosyl-L-methionine <=> Heme + 2 CO2 + 2 5'-Deoxyadenosine + 2 L-Methionine (R12002, EC 1.3.98.6). Catalysed by AdoMet-dependent heme synthase: IV454_20170.
Chorismate => 4-Amino-4-deoxychorismate. Chorismate + L-Glutamine <=> 4-Amino-4-deoxychorismate + L-Glutamate (R01716, EC 2.6.1.85). Catalysed by para-aminobenzoate synthetase / 4-amino-4-deoxychorismate lyase: pabB (IV454_08290).
4-Amino-4-deoxychorismate => 4-Aminobenzoate. 4-Amino-4-deoxychorismate <=> 4-Aminobenzoate + Pyruvate (R05553, EC 4.1.3.38). Catalysed by para-aminobenzoate synthetase / 4-amino-4-deoxychorismate lyase: pabB.
Phylloquinone => Phylloquinol. Phylloquinone + NADH + H+ <=> Phylloquinol + NAD+ (R03816, EC 1.6.5.2). Catalysed by NAD(P)H dehydrogenase (quinone): wrbA (IV454_22730).
Heme => Heme O. Heme + H2O + trans,trans-Farnesyl diphosphate <=> Heme O + Diphosphate (R07411, EC 2.5.1.141). Catalysed by heme o synthase: IV454_13770.
Heme O => Heme A. Heme O + H2O + 2 Acceptor <=> Heme A + 2 Reduced acceptor (R07412, EC 1.17.99.9). Catalysed by heme a synthase: IV454_13765.
GTP => 7,8-Dihydroneopterin 3'-triphosphate. GTP + H2O <=> 7,8-Dihydroneopterin 3'-triphosphate + Formate (R00424, EC 3.5.4.16). Catalysed by GTP cyclohydrolase IA: IV454_11975; GTP cyclohydrolase IB: IV454_06505.
7,8-Dihydroneopterin 3'-triphosphate => 6-Pyruvoyltetrahydropterin. 7,8-Dihydroneopterin 3'-triphosphate <=> 6-Pyruvoyltetrahydropterin + Triphosphate (R04286, EC 4.2.3.12). Catalysed by 6-pyruvoyltetrahydropterin/6-carboxytetrahydropterin synthase: queD (IV454_23285).
4-Methyl-5-(2-phosphooxyethyl)thiazole + 4-Amino-5-hydroxymethyl-2-methylpyrimidine diphosphate => Thiamin monophosphate. 4-Amino-5-hydroxymethyl-2-methylpyrimidine diphosphate + 4-Methyl-5-(2-phosphooxyethyl)thiazole <=> Diphosphate + Thiamin monophosphate (R03223, EC 2.5.1.3). Catalysed by thiamine-phosphate pyrophosphorylase: IV454_13330.
Menaquinone => Menaquinol. Menaquinone + H+ + NADH <=> Menaquinol + NAD+ (R02964, EC 1.6.5.2). Catalysed by NAD(P)H dehydrogenase (quinone): wrbA.
NAD+ => NADP+. ATP + NAD+ <=> ADP + NADP+ (R00104, EC 2.7.1.23). Catalysed by NAD+ kinase: IV454_04700.
Dihydrofolate <=> Folate. Dihydrofolate + NAD+ <=> Folate + NADH + H+ (R02235, EC 1.5.1.3). Catalysed by dihydrofolate reductase: IV454_22670.
Folate => Tetrahydrofolate. Tetrahydrofolate + 2 NAD+ <=> Folate + 2 NADH + 2 H+ (R00937, EC 1.5.1.3). Catalysed by dihydrofolate reductase: IV454_22670.
Tetrahydrofolate <=> THF-L-glutamate. ATP + Tetrahydrofolate + L-Glutamate <=> ADP + Orthophosphate + THF-L-glutamate (R00942, EC 6.3.2.17). Catalysed by dihydrofolate synthase / folylpolyglutamate synthase: folC.
Folate => Tetrahydrofolate. Tetrahydrofolate + 2 NADP+ <=> Folate + 2 NADPH + 2 H+ (R00940, EC 1.5.1.3). Catalysed by dihydrofolate reductase: IV454_22670.
Dihydrofolate <=> Folate. Dihydrofolate + NADP+ <=> Folate + NADPH + H+ (R02236, EC 1.5.1.3). Catalysed by dihydrofolate reductase: IV454_22670.
4-Amino-5-hydroxymethyl-2-methylpyrimidine => 4-Amino-2-methyl-5-(phosphooxymethyl)pyrimidine. ATP + 4-Amino-5-hydroxymethyl-2-methylpyrimidine <=> ADP + 4-Amino-2-methyl-5-(phosphooxymethyl)pyrimidine (R03471, EC 2.7.1.49). Catalysed by hydroxymethylpyrimidine/phosphomethylpyrimidine kinase: IV454_03130, IV454_13325.
Enzyme N6-(dihydrolipoyl)lysine <=> Enzyme N6-(lipoyl)lysine. Enzyme N6-(dihydrolipoyl)lysine + NAD+ <=> Enzyme N6-(lipoyl)lysine + NADH + H+ (R07618, EC 1.8.1.4). Catalysed by dihydrolipoyl dehydrogenase: lpdA (IV454_01625), IV454_06790, lpdA (IV454_31310).
L-Methionine => S-Adenosyl-L-methionine. Orthophosphate + Diphosphate + S-Adenosyl-L-methionine <=> ATP + L-Methionine + H2O (R00177, EC 2.5.1.6). Catalysed by S-adenosylmethionine synthetase: IV454_09590.
Nicotinate => Nicotinate D-ribonucleotide. Nicotinate D-ribonucleotide + Diphosphate + ADP + Orthophosphate <=> Nicotinate + 5-Phospho-alpha-D-ribose 1-diphosphate + ATP + H2O + H+ (R01724, EC 6.3.4.21). Catalysed by nicotinate phosphoribosyltransferase: pncB (IV454_19655).
Cob(I)alamin => Cobamide coenzyme. ATP + Cob(I)alamin <=> Triphosphate + Cobamide coenzyme (R01492, EC 2.5.1.17). Catalysed by cob(I)alamin adenosyltransferase: IV454_13535; cob(I)alamin adenosyltransferase: cobO.
3-(4-Hydroxyphenyl)pyruvate => Homogentisate. 3-(4-Hydroxyphenyl)pyruvate + Oxygen <=> Homogentisate + CO2 (R02521, EC 1.13.11.27). Catalysed by 4-hydroxyphenylpyruvate dioxygenase: hppD (IV454_09665).
L-Cysteine => [Enzyme]-S-sulfanylcysteine. [Enzyme]-cysteine + L-Cysteine <=> [Enzyme]-S-sulfanylcysteine + L-Alanine (R07460, EC 2.8.1.7). Catalysed by cysteine desulfurase: IV454_10010, IV454_30985.
Reduced FMN => Dimethylbenzimidazole. Reduced FMN + Oxygen <=> Dimethylbenzimidazole + D-Erythrose 4-phosphate + H2O (R09083, EC 1.13.11.79). Catalysed by 5,6-dimethylbenzimidazole synthase: bluB (IV454_30195).
7,8-Dihydrobiopterin => Tetrahydrobiopterin. Tetrahydrobiopterin + NADP+ <=> 7,8-Dihydrobiopterin + NADPH + H+ (R11765, EC 1.5.1.3). Catalysed by dihydrofolate reductase: IV454_22670.
THF-polyglutamate <=> THF-polyglutamate. ATP + THF-polyglutamate(n) + L-Glutamate <=> ADP + Orthophosphate + THF-polyglutamate(n+1) (R04241, EC 6.3.2.17). Catalysed by dihydrofolate synthase / folylpolyglutamate synthase: folC.

## Other genes on the map
IV454_25400: SCP2 sterol-binding domain-containing protein [K24843]

The pathway described above: Biosynthesis of cofactors - Massilia antarctica
KEGG pathway manc01240

## Modules complete in this genome
Riboflavin biosynthesis, plants and bacteria, GTP => riboflavin/FMN/FAD (M00125)
Tetrahydrofolate biosynthesis, GTP => THF (M00126)
Adenine ribonucleotide biosynthesis, IMP => ADP,ATP (M00049)
Pyrimidine ribonucleotide biosynthesis, UMP => UDP/UTP,CDP/CTP (M00052)
NAD biosynthesis, aspartate => quinolinate => NAD (M00115)
Ubiquinone biosynthesis, prokaryotes, chorismate (+ polyprenyl-PP) => ubiquinol (M00117)
Glutathione biosynthesis, glutamate => glutathione (M00118)
Coenzyme A biosynthesis, pantothenate => CoA (M00120)
Heme biosynthesis, plants and bacteria, glutamate => heme (M00121)
Cobalamin biosynthesis, cobyrinate a,c-diamide => cobalamin (M00122)
Biotin biosynthesis, pimeloyl-ACP/CoA => biotin (M00123)
Lipoic acid biosynthesis, plants and bacteria, octanoyl-ACP => dihydrolipoyl-E2/H (M00881)
Molybdenum cofactor biosynthesis, GTP => molybdenum cofactor (M00880)
Ubiquinone biosynthesis, O2-independent, prokaryotes, chorismate (+ polyprenyl-PP) => ubiquinol (M00989)
